# Starch and sucrose metabolism - Bacillus cereus ATCC 14579
KEGG pathway bce00500
Organism: Bacillus cereus ATCC 14579 (Prokaryotes > Bacteria > Bacilli > Bacillus)
Derived from the reference map by orthology, which does not show that the pathway is active here.
Class: Metabolism > Carbohydrate metabolism

## Glycogen biosynthesis, glucose-1P => glycogen/starch (module M00854, complete in this genome)
1. D-Glucose 1-phosphate => UDP-glucose. UTP + D-Glucose 1-phosphate <=> Diphosphate + UDP-glucose (R00289, EC 2.7.7.9). Catalysed by UTP--glucose-1-phosphate uridylyltransferase: BC4918, BC5275.
2. UDP-glucose => Amylose. Reaction R00292. No gene is listed for this step.
3. From the substrate of step 1: D-Glucose 1-phosphate => ADP-glucose. ATP + D-Glucose 1-phosphate <=> Diphosphate + ADP-glucose (R00948, EC 2.7.7.27). Catalysed by glucose-1-phosphate adenylyltransferase: BC4866.
4. ADP-glucose => Amylose. ADP-glucose + Amylose <=> ADP + Amylose (R02421, EC 2.4.1.21). Catalysed by starch synthase: BC4864.
5. Amylose <=> Starch (R02110, EC 2.4.1.18). Catalysed by 1,4-alpha-glucan branching enzyme: BC4867.

## Glycogen degradation, glycogen => glucose-6P (module M00855, partly present)
1. Starch => D-Glucose 1-phosphate. Starch + Orthophosphate <=> Amylose + D-Glucose 1-phosphate (R02111, EC 2.4.1.1). Catalysed by glycogen phosphorylase: BC4863; pullulanase: BC2734.
2. D-Glucose 1-phosphate <=> D-Glucose 6-phosphate (R08639, EC 5.4.2.2). Catalysed by phosphoglucomutase: BC4919.

## Further reactions
* D-Glucose 1-phosphate => CDP-glucose. CTP + D-Glucose 1-phosphate <=> Diphosphate + CDP-glucose (R00956, EC 2.7.7.33). Catalysed by glucose-1-phosphate cytidylyltransferase: BC3358, BC3514.
* D-Glucose => D-Glucose 6-phosphate. ATP + D-Glucose <=> ADP + D-Glucose 6-phosphate (R00299, EC 2.7.1.2). Catalysed by glucokinase: BC4260.
* D-Glucose 6-phosphate <=> D-Fructose 6-phosphate (R00771, EC 5.3.1.9). Catalysed by glucose-6-phosphate isomerase: BC4898.
* alpha,alpha'-Trehalose 6-phosphate => D-Glucose + D-Glucose 6-phosphate. H2O + alpha,alpha'-Trehalose 6-phosphate <=> D-Glucose + D-Glucose 6-phosphate (R00837, EC 3.2.1.93). Catalysed by trehalose-6-phosphate hydrolase: BC0632.
* alpha,alpha-Trehalose => alpha,alpha'-Trehalose 6-phosphate. alpha,alpha-Trehalose + Protein N(pi)-phospho-L-histidine <=> alpha,alpha'-Trehalose 6-phosphate + Protein histidine (R02780, EC 2.7.1.201). Catalysed by sugar PTS system EIIA component: BC5320; trehalose PTS system EIIBC or EIIBCA component: BC0631.
* Cellobiose => 6-Phospho-beta-D-glucosyl-(1,4)-D-glucose. Protein N(pi)-phospho-L-histidine + Cellobiose <=> Protein histidine + 6-Phospho-beta-D-glucosyl-(1,4)-D-glucose (R11172, EC 2.7.1.205). Catalysed by cellobiose PTS system EIIA component: BC0807, BC5210, BC5215; cellobiose PTS system EIIB component: BC0808, BC2393, BC5217; cellobiose PTS system EIIC component: BC0809, BC2394, BC5211, BC5216.
* 6-Phospho-beta-D-glucosyl-(1,4)-D-glucose => D-Glucose 6-phosphate + D-Glucose. 6-Phospho-beta-D-glucosyl-(1,4)-D-glucose + H2O <=> D-Glucose + D-Glucose 6-phosphate (R00839, EC 3.2.1.86). Catalysed by 6-phospho-beta-glucosidase: BC5209; 6-phospho-beta-glucosidase: BC3760.
* Starch <=> Dextrin + Maltose (R02112, EC 3.2.1.1, 3.2.1.133). Catalysed by alpha-amylase: BC3482; cyclomaltodextrinase / maltogenic alpha-amylase / neopullulanase: BC4014.
* Maltose => D-Glucose. Maltose + H2O <=> 2 D-Glucose (R00028, EC 3.2.1.20). Catalysed by alpha-glucosidase: BC0413.
* Maltose => Maltose 6'-phosphate. Protein N(pi)-phospho-L-histidine + Maltose <=> Protein histidine + Maltose 6'-phosphate (R04111, EC 2.7.1.208). Catalysed by sugar PTS system EIIA component: BC5320; maltose PTS system EIICB or EIICBA component: BC0414.
* Maltose 6'-phosphate => Maltose. Maltose 6'-phosphate + H2O <=> Maltose + Orthophosphate (R10486, EC 3.1.3.90). Catalysed by maltose 6'-phosphate phosphatase: BC0415.
* Dextrin => D-Glucose. Dextrin + H2O <=> D-Glucose + Dextrin (R01791, EC 3.2.1.10). Catalysed by oligo-1,6-glucosidase: BC4015.
* Cyclomaltodextrin => Maltodextrin. Cyclomaltodextrin + H2O <=> Maltodextrin (R03122, EC 3.2.1.54). Catalysed by cyclomaltodextrinase / maltogenic alpha-amylase / neopullulanase: BC4014.
* Maltodextrin => Maltose. Maltodextrin + H2O <=> Maltose (R11262, EC 3.2.1.1, 3.2.1.133). Catalysed by alpha-amylase: BC3482; cyclomaltodextrinase / maltogenic alpha-amylase / neopullulanase: BC4014.
* Sucrose => D-Glucose + D-Fructose. Sucrose + H2O <=> D-Fructose + D-Glucose (R00801, EC 3.2.1.10, 3.2.1.20, 3.2.1.26). Catalysed by oligo-1,6-glucosidase: BC4015; alpha-glucosidase: BC0413; beta-fructofuranosidase: BC0774.
* D-Fructose => D-Fructose 6-phosphate. ATP + D-Fructose <=> ADP + D-Fructose 6-phosphate (R00760, EC 2.7.1.4). Catalysed by fructokinase: BC0773.
* Sucrose => Sucrose 6-phosphate. Sucrose + Protein N(pi)-phospho-L-histidine <=> Sucrose 6-phosphate + Protein histidine (R00811, EC 2.7.1.211). Catalysed by sucrose PTS system EIIBCA or EIIBC component: BC0775, BC0842.
* Sucrose 6-phosphate => D-Fructose + D-Glucose 6-phosphate. Sucrose 6-phosphate + H2O <=> D-Fructose + D-Glucose 6-phosphate (R03921, EC 3.2.1.26). Catalysed by beta-fructofuranosidase: BC0774.
* Isomaltose => D-Glucose. Isomaltose + H2O <=> alpha-D-Glucose + D-Glucose (R01718, EC 3.2.1.10). Catalysed by oligo-1,6-glucosidase: BC4015.

## Modules complete in this genome
* Glycogen biosynthesis, glucose-1P => glycogen/starch (M00854)
